# Riboflavin metabolism - Burkholderia sp. THE68
KEGG pathway burt00740
Organism: Burkholderia sp. THE68 (Prokaryotes > Bacteria > Betaproteobacteria > Burkholderia)
Projected from a reference pathway through KEGG orthologs, so not all of it need apply to this organism.
Only part of this genome's gene assignments is listed here.
Class: Metabolism > Metabolism of cofactors and vitamins

Riboflavin biosynthesis, plants and bacteria, GTP => riboflavin/FMN/FAD (module M00125, partly present):
1) GTP => 2,5-Diamino-6-(5-phospho-D-ribosylamino)pyrimidin-4(3H)-one. GTP + 4 H2O <=> Formate + 2,5-Diamino-6-(5-phospho-D-ribosylamino)pyrimidin-4(3H)-one + 2 Orthophosphate (R00425, EC 3.5.4.25). Catalysed by GTP cyclohydrolase II: ribA (BTHE68_35840); 3,4-dihydroxy 2-butanone 4-phosphate synthase / GTP cyclohydrolase II: ribBA (BTHE68_07100).
2) 2,5-Diamino-6-(5-phospho-D-ribosylamino)pyrimidin-4(3H)-one => 5-Amino-6-(5'-phosphoribosylamino)uracil. 2,5-Diamino-6-(5-phospho-D-ribosylamino)pyrimidin-4(3H)-one + H2O <=> 5-Amino-6-(5'-phosphoribosylamino)uracil + Ammonia (R03459, EC 3.5.4.26). Catalysed by diaminohydroxyphosphoribosylaminopyrimidine deaminase / 5-amino-6-(5-phosphoribosylamino)uracil reductase: ribD (BTHE68_07140).
3) 5-Amino-6-(5'-phosphoribosylamino)uracil => 5-Amino-6-(5'-phospho-D-ribitylamino)uracil. 5-Amino-6-(5'-phospho-D-ribitylamino)uracil + NADP+ <=> 5-Amino-6-(5'-phosphoribosylamino)uracil + NADPH + H+ (R03458, EC 1.1.1.193). Catalysed by diaminohydroxyphosphoribosylaminopyrimidine deaminase / 5-amino-6-(5-phosphoribosylamino)uracil reductase: ribD.
4) 5-Amino-6-(5'-phospho-D-ribitylamino)uracil => 5-Amino-6-(1-D-ribitylamino)uracil. Reaction R07280.
5) New starting compound: D-Ribulose 5-phosphate => L-3,4-Dihydroxybutan-2-one 4-phosphate. D-Ribulose 5-phosphate <=> L-3,4-Dihydroxybutan-2-one 4-phosphate + Formate (R07281, EC 4.1.99.12). Catalysed by 3,4-dihydroxy 2-butanone 4-phosphate synthase: ribB (BTHE68_03980); 3,4-dihydroxy 2-butanone 4-phosphate synthase / GTP cyclohydrolase II: ribBA.
6) 5-Amino-6-(1-D-ribitylamino)uracil + L-3,4-Dihydroxybutan-2-one 4-phosphate => 6,7-Dimethyl-8-(D-ribityl)lumazine. 5-Amino-6-(1-D-ribitylamino)uracil + L-3,4-Dihydroxybutan-2-one 4-phosphate <=> 6,7-Dimethyl-8-(D-ribityl)lumazine + 2 H2O + Orthophosphate (R04457, EC 2.5.1.78). Catalysed by 6,7-dimethyl-8-ribityllumazine synthase: ribH_1 (BTHE68_07090), ribH_2 (BTHE68_42740).
7) 6,7-Dimethyl-8-(D-ribityl)lumazine => Riboflavin. 2 6,7-Dimethyl-8-(D-ribityl)lumazine <=> Riboflavin + 5-Amino-6-(1-D-ribitylamino)uracil (R00066, EC 2.5.1.9). Catalysed by riboflavin synthase: ribE (BTHE68_07130).
8) Riboflavin => FMN. Reaction R00549.
9) FMN => FAD. Reaction R00161.

Further reactions:
FMN => Reduced FMN. Reduced FMN + NAD+ <=> FMN + NADH + H+ (R05705, EC 1.5.1.36). Catalysed by flavin reductase (NADH): hpaC (BTHE68_33320).
Dimethylallyl phosphate + Reduced FMN => Prenylated FMNH2. Dimethylallyl phosphate + Reduced FMN <=> Prenylated FMNH2 + Orthophosphate (R11225, EC 2.5.1.129). Catalysed by flavin prenyltransferase: ubiX_1 (BTHE68_22250), ubiX_2 (BTHE68_45020), ubiX_3 (BTHE68_52420).
Riboflavin => Reduced riboflavin. Reduced riboflavin + NAD+ <=> Riboflavin + NADH + H+ (R09750, EC 1.5.1.36). Catalysed by flavin reductase (NADH): hpaC.
FAD => FADH2. FADH2 + NAD+ <=> FAD + NADH + H+ (R09748, EC 1.5.1.36). Catalysed by flavin reductase (NADH): hpaC.
Prenol => Dimethylallyl phosphate. Prenol + ATP <=> Dimethylallyl phosphate + ADP (R12897, EC 2.7.1.-). Catalysed by hydroxyethylthiazole kinase: thiM (BTHE68_10390).
